Propanoate metabolism in Roseburia intestinalis XB6B4
Subsystem of AGORA2 Roseburia intestinalis XB6B4, a genome-scale metabolic model of Roseburia intestinalis XB6B4, version 2.01. It holds 4 reactions and 3 genes.

1. S Propane 1 2 diol dehydratase (12PPDSDH), EC 4.2.1.28
   (S)-propane-1,2-diol → H2O + Propanal  (cytosol)

2. 2-Oxobutanoate formate lyase (OBTFL), EC 2.3.1.54
   2-Oxobutanoate + CoA → Formate + Propanoyl-CoA  (cytosol)
   Genes: RO1_38100

3. Phosphate acetyltransferase (PTA2), EC 2.3.1.8
   phosphate + Propanoyl-CoA → CoA + Propanoyl phosphate  (cytosol)
   Genes: RO1_01130

4. Propionate kinase (PPAKr), EC 2.7.2.1
   ADP + Propanoyl phosphate ⇌ ATP + Propionate  (cytosol)
   Genes: RO1_22690